Vancomycin resistance - Herbaspirillum seropedicae Z67
KEGG pathway hsz01502
Organism: Herbaspirillum seropedicae Z67 (Prokaryotes > Bacteria > Betaproteobacteria > Herbaspirillum)
The steps and any description are KEGG's general ones. This genome's genes are matched to them by orthology.
Class: Human Diseases > Drug resistance: antimicrobial

Genes
ACP92_01675: D-alanine--D-alanine ligase [K01921; EC 6.3.2.4]
ACP92_10730: alanine racemase [K01775; EC 5.1.1.1]
ACP92_19740: alanine racemase [K01775; EC 5.1.1.1]
ACP92_01645: UDP-N-acetylmuramoyl-tripeptide--D-alanyl-D-alanine ligase [K01929; EC 6.3.2.10]
ACP92_01650: phospho-N-acetylmuramoyl-pentapeptide-transferase [K01000; EC 2.7.8.13]
ACP92_01665: UDP-N-acetylglucosamine--N-acetylmuramyl-(pentapeptide) pyrophosphoryl-UDP N-acetylglucosamine transferase [K02563; EC 2.4.1.227]
